AGORA2 Streptococcus pneumoniae GA02270: Cholesterol metabolism
Organism: Streptococcus pneumoniae GA02270
3 reactions and 2 genes.

1. Dimethylallyltranstransferase (DMATT), EC 2.5.1.1
   Dimethylallyl diphosphate + Isopentenyl diphosphate -> Geranyl diphosphate + Diphosphate  (cytosol)
   Genes: unknown genes and CN58_RS09365 and unknown gene

2. Geranyltranstransferase (GRTT), EC 2.5.1.10
   Geranyl diphosphate + Isopentenyl diphosphate -> Farnesyl diphosphate + Diphosphate  (cytosol)
   Genes: unknown gene and CN58_RS09365 and unknown genes

3. Farnesyltranstransferase (Trans, Trans, Cis-Geranylgeranyl Diphosphate-Generating) (FT), EC 2.5.1.-
   Farnesyl diphosphate + Isopentenyl diphosphate -> Diphosphate + trans,trans,cis-Geranylgeranyl diphosphate  (cytosol)
   Genes: CN58_RS05065